AGORA2 Escherichia coli KTE136: Histidine metabolism
Organism: Escherichia coli KTE136
16 reactions and 18 genes.

1. ATP phosphoribosyltransferase, EC 2.4.2.17
   ATP + 5-Phospho-alpha-D-ribose 1-diphosphate → Diphosphate + 1-(5-Phosphoribosyl)-ATP  (cytosol)
   Genes: 1182719.3.2440_1.peg

2. phosphoribosyl-ATP pyrophosphatase, EC 3.6.1.31
   H2O + 1-(5-Phosphoribosyl)-ATP → H+ + Diphosphate + 1-(5-Phosphoribosyl)-AMP  (cytosol)
   Genes: 1182719.3.2447_5_4.peg

3. phosphoribosyl-AMP cyclohydrolase, EC 3.5.4.19
   H2O + 1-(5-Phosphoribosyl)-AMP → 1-(5-Phosphoribosyl)-5-[(5-phosphoribosylamino)methylideneamino]imidazole-4-carboxamide  (cytosol)
   Genes: 1182719.3.2447_5_4.peg

4. 1-(5-phosphoribosyl)-5-[(5-phosphoribosylamino)methylideneamino)imidazole-4-carboxamide isomerase, EC 5.3.1.16
   1-(5-Phosphoribosyl)-5-[(5-phosphoribosylamino)methylideneamino]imidazole-4-carboxamide ⇌ 5-[(5-phospho-1-deoxyribulos-1-ylamino)methylideneamino]-1-(5-phosphoribosyl)imidazole-4-carboxamide  (cytosol)
   Genes: 1182719.3.2445_6.peg

5. Imidazole-glycerol-3-phosphate synthase, EC 2.4.2.-
   L-glutamine + 5-[(5-phospho-1-deoxyribulos-1-ylamino)methylideneamino]-1-(5-phosphoribosyl)imidazole-4-carboxamide → 5-Amino-1-(5-Phospho-D-ribosyl)imidazole-4-carboxamide + D-erythro-1-(Imidazol-4-yl)glycerol 3-phosphate + L-glutamate + H+  (cytosol)
   Genes: 1182719.3.2444_7.peg

6. imidazoleglycerol-phosphate dehydratase, EC 4.2.1.19
   D-erythro-1-(Imidazol-4-yl)glycerol 3-phosphate → H2O + 3-(Imidazol-4-yl)-2-oxopropyl phosphate  (cytosol)
   Genes: 1182719.3.2443_11_8.peg

7. Histidinol-phosphate aminotransferase (EC 2.6.1.9)
   2-Oxoglutarate + L-Histidinol phosphate ⇌ L-glutamate + 3-(Imidazol-4-yl)-2-oxopropyl phosphate  (cytosol)
   Genes: 1182719.3.2442_9.peg

8. formimidoylglutamase, EC 3.5.3.8
   N-Formimidoyl-L-glutamate + H2O + H+ → Formamide + L-glutamate  (cytosol)
   Genes: A1YO_RS00030

9. histidinol-phosphatase, EC 3.1.3.15
   H2O + L-Histidinol phosphate → L-Histidinol + phosphate  (cytosol)
   Genes: 1182719.3.2443_11_8.peg

10. histidinol dehydrogenase, EC 1.1.1.23
   H2O + L-Histidinol + 2 NAD+ → 3 H+ + L-histidine + 2 NADH  (cytosol)
   Genes: 1182719.3.2441_15.peg

11. Histidine Decarboxylase, EC 4.1.1.22, 4.1.1.28
   H+ + L-histidine → CO2 + Histamine  (cytosol)
   Genes: WP_001005579.1 or A1YO_RS00290

12. L-histidinol:NAD+ oxidoreductase
   L-Histidinol + NAD+ ⇌ H+ + L-Histidinal + NADH  (cytosol)
   Genes: (A1YO_RS10070 or WP_001356284.1) or (A1YO_RS10070 or WP_001356284.1)

13. L-histidinal:NAD+ oxidoreductase
   H2O + L-Histidinal + NAD+ → 2 H+ + L-histidine + NADH  (cytosol)
   Genes: (A1YO_RS10070 or WP_001356284.1) or (WP_001356284.1 or A1YO_RS10070)

14. Imidazole Acetaldeyde Dehydrogenase, EC 1.2.1.3
   H2O + imidazole-4-acetaldehyde + NAD+ → 2 H+ + imidazol-4-ylacetate + NADH  (cytosol)
   Genes: WP_000183978.1 or WP_001075711.1 or WP_000115957.1 or WP_000153502.1

15. iad[c] amidohydrolase, EC 3.5.1.4
   H2O + Indole-3-acetamide → indole-3-acetate + Ammonium  (cytosol)
   Genes: A1YO_RS18425

16. N-Formyl-L-aspartate amidohydrolase
   H2O + N-Formyl-L-aspartate ⇌ L-aspartate + Formate  (cytosol)
   Genes: A1YO_RS11295

Genes: 1182719.3.2440_1.peg, A1YO_RS00030, WP_001005579.1, A1YO_RS00290, 1182719.3.2441_15.peg, A1YO_RS10070, WP_001356284.1, 1182719.3.2443_11_8.peg, 1182719.3.2442_9.peg, 1182719.3.2444_7.peg, WP_000183978.1, WP_001075711.1, WP_000115957.1, WP_000153502.1, A1YO_RS18425, A1YO_RS11295, 1182719.3.2447_5_4.peg, 1182719.3.2445_6.peg